One subsystem of SRR9275512.asm1 (Gibbons-Lab/2021_microbiome_course_data), a genome-scale metabolic model of an organism or community that the file does not name: 7 reactions and 5 genes.
The model file names no subsystems; reactions are grouped by the subsystem or pathway that their identifiers have in BiGG, VMH, KEGG or MetaCyc, so a group may be only a fragment of its pathway.

- DCMP + H2O + H+ → DUMP + Ammonium in the cytosol. DCMP deaminase (EC 3.5.4.12), encoded by k141_31_122. Rhea 22924, 22925; KEGG R01663; MetaNetX MNXR97185.
- CTP + H2O + H+ → Ammonium + UTP in the cytosol. DCTP deaminase (EC 3.5.4.13), encoded by k141_40_14. Rhea 30335, 30336; KEGG R00568; MetaNetX MNXR97202.
- Reduced FMN + UTP → DUTP + FMN C17H19N4O9P + H2O in the cytosol. RNTR4_2, encoded by k141_37_24.
- 5,6-dihydrouracil + H2O → N-Carbamoyl-beta-alanine + H+ in the cytosol. Dihydropyrimidinase (EC 3.5.2.2), no gene assigned. Rhea 16121, 16122; KEGG R02269; MetaNetX MNXR97432.
- N-Carbamoyl-beta-alanine + H2O + 2 H+ → Beta-Alanine + CO2 + Ammonium in the cytosol. Beta-ureidopropionase (EC 3.5.1.6), encoded by k141_26_237. Rhea 11184, 11185; KEGG R00905; MetaNetX MNXR96347.
- H+ + IDP + Phosphoenolpyruvate → ITP + Pyruvate in the cytosol. Pyruvate kinase(5) (EC 2.7.1.40), encoded by k141_43_63. KEGG R00724; MetaNetX MNXR103374.
- CTP + Reduced FMN → DCTP + FMN C17H19N4O9P + H2O in the cytosol. RNTR3_2, encoded by k141_37_24.

Subsystem: Pyrimidine metabolism